Ubiquinone and other terpenoid-quinone biosynthesis in Granulibacter bethesdensis (strain ATCC BAA-1260 / CGDNIH1)
Subsystem of Path2Models BMID000000140304, a genome-scale metabolic model of Granulibacter bethesdensis (strain ATCC BAA-1260 / CGDNIH1). It holds 20 reactions and 11 genes.
The model assigns no subsystems; reactions are grouped by the KEGG pathway of their KEGG reaction, so a group may be only a fragment of its pathway. Arrows are two-way because the pipeline did not curate directions.

1. S-adenosyl-L-methionine:3-(all-trans-octaprenyl)benzene-1,2-diol 2-O-methyltransferase (MNXR3953_i), EC 2.1.1.222, 2.1.1.64
   H(+) + 2-methoxy-6-(all-trans-octaprenyl)phenol + S-adenosyl-L-homocysteine <-> S-adenosyl-L-methionine + 3-(all-trans-octaprenyl)benzene-1,2-diol  (intracellular)
   Genes: GbCGDNIH1_0599 or MetaCyc_GHON_612_MONOMER

2. R04987 (MNXR15867_i), EC 1.14.13.-
   3-(all-trans-octaprenyl)benzene-1,2-diol + H2O + NADP(+) <-> H(+) + 2-octaprenylphenol + dioxygen + NADPH  (intracellular)
   Genes: MetaCyc_GHON_376_MONOMER

3. 3-octaprenyl-4-hydroxybenzoate carboxy-lyase (MNXR3978_i), EC 4.1.1.-
   H(+) + 4-hydroxy-3-octaprenylbenzoate <-> CO(2) + 2-octaprenylphenol  (intracellular)

4. 4-Hydroxyphenylpyruvate:oxygen oxidoreductase (hydroxylating,decarboxylating) (MNXR120_i), EC 1.13.11.27
   CO(2) + homogentisate <-> 3-(4-hydroxyphenyl)pyruvate + dioxygen  (intracellular)

5. L-tyrosine:2-oxoglutarate aminotransferase (MNXR32524_i), EC 2.6.1.1, 2.6.1.5, 2.6.1.57, 2.6.1.9
   2-oxoglutarate + L-tyrosine zwitterion <-> 3-(4-hydroxyphenyl)pyruvate + L-glutamate  (intracellular)
   Genes: GbCGDNIH1_0715 or GbCGDNIH1_0716 or GbCGDNIH1_0140 or MetaCyc_GHON_730_MONOMER

6. R08775 (MNXR60918_i), EC 1.14.13.-
   H2O + NADP(+) + 2-Polyprenyl-3-methyl-5-hydroxy-6-methoxy-1,4-benzoquinone <-> H(+) + dioxygen + NADPH + 2-Polyprenyl-3-methyl-6-methoxy-1,4-benzoquinone  (intracellular)
   Genes: GbCGDNIH1_0714

7. R08774 (MNXR60917_i), EC 2.1.1.201
   S-adenosyl-L-homocysteine + 2-Polyprenyl-3-methyl-6-methoxy-1,4-benzoquinone <-> S-adenosyl-L-methionine + 2-Polyprenyl-6-methoxy-1,4-benzoquinone  (intracellular)
   Genes: GbCGDNIH1_0158

8. R08773 (MNXR18374_i), EC 1.14.13.-
   H2O + 2-Polyprenyl-6-methoxy-1,4-benzoquinone <-> dioxygen + 2-Polyprenyl-6-methoxyphenol  (intracellular)
   Genes: GbCGDNIH1_2137

9. S-adenosyl-L-methionine:3-polyprenylcatechol 1-O-methyltransferase (MNXR18371_i), EC 2.1.1.222
   H(+) + S-adenosyl-L-homocysteine + 2-Polyprenyl-6-methoxyphenol <-> S-adenosyl-L-methionine + 2-Polyprenyl-6-hydroxyphenol  (intracellular)
   Genes: GbCGDNIH1_0599

10. R08781 (MNXR60921_i), EC 2.1.1.114, 2.1.1.64
   S-adenosyl-L-homocysteine + Ubiquinone <-> S-adenosyl-L-methionine + 2-Polyprenyl-3-methyl-5-hydroxy-6-methoxy-1,4-benzoquinone  (intracellular)
   Genes: GbCGDNIH1_0599

11. R05614 (MNXR59897_i), EC 2.1.1.64
   H(+) + S-adenosyl-L-homocysteine + Ubiquinone-8 <-> S-adenosyl-L-methionine + 5-hydroxy-6-methoxy-3-methyl-2-octaprenyl-1,4-benzoquinone  (intracellular)
   Genes: GbCGDNIH1_0599

12. R06859 (MNXR60302_i), EC 2.1.1.163
   H(+) + Phylloquinone + S-adenosyl-L-homocysteine <-> S-adenosyl-L-methionine + demethylphylloquinone  (intracellular)
   Genes: GbCGDNIH1_0158

13. S-adenosyl-L-methione:demethylmenaquinone methyltransferase (MNXR59755_i), EC 2.1.1.163
   H(+) + S-adenosyl-L-homocysteine + Menaquinone <-> S-adenosyl-L-methionine + 2-Demethylmenaquinone  (intracellular)
   Genes: GbCGDNIH1_0158

14. methyltransferase (MNXR56039_i), EC 2.1.1.163, 2.1.1.201
   H(+) + S-adenosyl-L-homocysteine + 2-Octaprenyl-3-methyl-6-methoxy-1,4-benzoquinone <-> S-adenosyl-L-methionine + 6-methoxy-2-octaprenyl-1,4-benzoquinone  (intracellular)
   Genes: GbCGDNIH1_0158

15. R04989 (MNXR36135_i), EC 1.14.13.-
   2-methoxy-6-(all-trans-octaprenyl)phenol + dioxygen + NADPH <-> 6-methoxy-2-octaprenyl-1,4-benzoquinone + H2O + NADP(+)  (intracellular)
   Genes: GbCGDNIH1_2137

16. R04984 (MNXR59753_i), EC 1.14.13.-
   H(+) + H2O + NADP(+) + 2-Hexaprenyl-3-methyl-5-hydroxy-6-methoxy-1,4-benzoquinone <-> H(+) + dioxygen + NADPH + 2-Hexaprenyl-3-methyl-6-methoxy-1,4-benzoquinone  (intracellular)
   Genes: GbCGDNIH1_0714

17. Polyisopentenylpyrolinate:4-hydroxybenzoate nonaprenyltransferase (MNXR59756_i), EC 2.5.1.-, 2.5.1.39
   H(+) + diphosphate(3-) + 4-Hydroxy-3-polyprenylbenzoate <-> 4-hydroxybenzoate + all-trans-Polyprenyl diphosphate  (intracellular)
   Genes: GbCGDNIH1_2188

18. all-trans-octaprenyl-diphosphate:4-hydroxybenzoate 3-octaprenyltransferase (MNXR55621_i), EC 2.5.1.-, 2.5.1.39
   4-hydroxybenzoate + all-trans-Octaprenyl diphosphate <-> diphosphate(3-) + 4-hydroxy-3-octaprenylbenzoate  (intracellular)
   Genes: GbCGDNIH1_2188

19. solanesyl-diphosphate:4-hydroxybenzoate nonaprenyltransferase (MNXR58354_i), EC 2.5.1.39
   H(+) + diphosphate(3-) + nonaprenyl-4-hydroxybenzoate <-> 4-hydroxybenzoate + Solanesyl diphosphate  (intracellular)

20. R05616 (MNXR59898_i), EC 2.5.1.-, 2.5.1.39
   all-trans-Hexaprenyl diphosphate + 4-hydroxybenzoate <-> diphosphate(3-) + 3-hexaprenyl-4-hydroxybenzoate  (intracellular)

Genes: GbCGDNIH1_0599, MetaCyc_GHON_612_MONOMER, GbCGDNIH1_2188, GbCGDNIH1_0158, GbCGDNIH1_0714, GbCGDNIH1_2137, GbCGDNIH1_0715, GbCGDNIH1_0716, GbCGDNIH1_0140, MetaCyc_GHON_730_MONOMER, MetaCyc_GHON_376_MONOMER